ViNE (diCenzo-GC/ViNE_Reconstruction): daidzein conjugates interconversion
Organism: an organism or community that the file does not name
8 reactions and 4 genes.

1. RXN-3584
   Leave_UDP-GLUCOSE + Leave_DAIDZEIN[C] => Leave_PROTON[C] + Leave_UDP[C] + Leave_CPD-3424[C]  (C)
   Genes: Leave_MtrunA17Chr8g0377921

2. RXN-3585
   Leave_ATP[C] + Leave_WATER[C] + Leave_MALONYL-COA[C] + Leave_CPD-3424[C] => Leave_PROTON[C] + Leave_AMP[C] + Leave_PPI[C] + Leave_CO-A[C] + Leave_CPD-3425[C]  (C)
   Genes: Leave_MtrunA17Chr7g0219331

3. RXN-3588
   Leave_WATER[C] + Leave_CPD-3425[C] => Leave_PROTON[C] + Leave_MALONATE[C] + Leave_CPD-3424[C]  (C)

4. RXN-3591
   Leave_WATER[C] + Leave_CPD-3424[C] => Leave_GLC[C] + Leave_DAIDZEIN[C]  (C)

5. RXN-3584
   Root_UDP-GLUCOSE + Root_DAIDZEIN[C] => Root_PROTON[C] + Root_UDP[C] + Root_CPD-3424[C]  (C)
   Genes: Root_MtrunA17Chr8g0377921

6. RXN-3585
   Root_ATP[C] + Root_WATER[C] + Root_MALONYL-COA[C] + Root_CPD-3424[C] => Root_PROTON[C] + Root_PPI[C] + Root_AMP[C] + Root_CO-A[C] + Root_CPD-3425[C]  (C)
   Genes: Root_MtrunA17Chr7g0219331

7. RXN-3588
   Root_WATER[C] + Root_CPD-3425[C] => Root_PROTON[C] + Root_MALONATE[C] + Root_CPD-3424[C]  (C)

8. RXN-3591
   Root_WATER[C] + Root_CPD-3424[C] => Root_GLC[C] + Root_DAIDZEIN[C]  (C)

Genes: Leave_MtrunA17Chr8g0377921, Leave_MtrunA17Chr7g0219331, Root_MtrunA17Chr8g0377921, Root_MtrunA17Chr7g0219331